C_acetobutylicum (DriesClose/Validation-PaRMMoSaHN): TCA cycle IV (2-oxoglutarate decarboxylase)
Organism: an organism or community that the file does not name
26 reactions and 10 genes.

- H2O + Acetyl-CoA + Oxaloacetate => H+ + CoA + Citrate in the cytosol. acetyl-CoA:oxaloacetate C-acetyltransferase (thioester-hydrolysing) (EC 2.3.3.3, 2.3.3.16, 2.3.3.1, 4.1.3.7), encoded by BCPNCO_05135.
- Citrate <=> Isocitrate in the cytosol. citrate hydroxymutase (EC 4.2.1.3, 4.2.1.4), encoded by BCPNCO_05140.
- NADP + Isocitrate => CO2 + 2-Oxoglutarate + NADPH in the cytosol. Isocitrate:NADP+ oxidoreductase (decarboxylating) (EC 1.1.1.42), encoded by BCPNCO_05145.
- H+ + 2-Oxoglutarate => CO2 + 4-Oxobutanoate in the cytosol. 2-Oxoglutarate carboxy-lyase (EC 4.1.1.71), encoded by BCPNCO_16165 or BCPNCO_18665.
- H2O + NADP + 4-Oxobutanoate => 2 H+ + NADPH + Succinate in the cytosol. Succinate-semialdehyde:NADP+ oxidoreductase (EC 1.2.1.79), encoded by BCPNCO_18690.
- Succinate + Ubiquinone-8 => Fumarate + Ubiquinol-8 in the cytosol. fumarate reductase complex (i.e. FRD, involved in anaerobic respiration, repressed in aerobic respiration) (EC 1.3.5.1), encoded by BCPNCO_05410.
- L-Malate <=> H2O + Fumarate in the cytosol. (S)-malate hydro-lyase (fumarate-forming) (EC 4.2.1.2), encoded by BCPNCO_01520 or BCPNCO_08550.
- Fumarate + Menaquinol 8 => Succinate + Menaquinone 8 in the cytosol. fumarate reductase (EC 1.3.5.1), encoded by BCPNCO_00580.
- Succinate + Ubiquinone-6 => Fumarate + Ubiquinol-6 in the cytosol. Succinic dehydrogenase (EC 1.3.5.1), encoded by BCPNCO_05410.
- Fumarate + 2-Demethylmenaquinol 8 => Succinate + 2-Demethylmenaquinone 8 in the cytosol. fumarate reductase (EC 1.3.5.1), encoded by BCPNCO_00580.
- Fumarate [cytosol] + mql7 [extracellular space] <=> Succinate [cytosol] + Menaquinone 7 [extracellular space]. succinate dehydrogenase (menaquinol 7:0 proton) (EC 1.3.5.1), encoded by BCPNCO_00580.
- Fumarate [cytosol] + methymenaquinol 7 [extracellular space] => Succinate [cytosol] + methylmenaquinone 7 [extracellular space]. succinate dehydrogenase (methylmenaquinol 7: 0proton) (EC 1.3.5.1), encoded by BCPNCO_00580.
- H+ + 2-Oxoglutarate + Isochorismate => CO2 + Pyruvate + SHCHC in the cytosol. menaquinone biosynthesis protein-related (EC 4.1.1.71), encoded by BCPNCO_16165 or BCPNCO_18665.
- NADP + Isocitrate <=> H+ + NADPH + Oxalosuccinate in the cytosol. Isocitrate:NADP+ oxidoreductase (decarboxylating) (EC 1.1.1.42), encoded by BCPNCO_05145.
- H+ + Oxalosuccinate => CO2 + 2-Oxoglutarate in the cytosol. oxalosuccinate carboxy-lyase (2-oxoglutarate-forming) (EC 1.1.1.42), encoded by BCPNCO_05145.
- NADP + D-threo-Isocitric acid <=> H+ + NADPH + Oxalosuccinate in the cytosol. Isocitrate:NADP+ oxidoreductase (EC 1.1.1.42), encoded by BCPNCO_05145.
- NADP + D-erythro-Isocitric acid <=> H+ + NADPH + Oxalosuccinate in the cytosol. Isocitrate:NADP+ oxidoreductase (EC 1.1.1.42), encoded by BCPNCO_05145.
- Isocitrate <=> H2O + cis-Aconitate in the cytosol. isocitrate hydro-lyase (cis-aconitate-forming) (EC 4.2.1.3, 4.2.1.4), encoded by BCPNCO_05140.
- Citrate <=> H2O + cis-Aconitate in the cytosol. citrate hydro-lyase (cis-aconitate-forming) (EC 4.2.1.3, 4.2.1.4), encoded by BCPNCO_05140.
- D-threo-Isocitric acid <=> H2O + cis-Aconitate in the cytosol. isocitrate hydro-lyase (cis-aconitate-forming) (EC 4.2.1.3, 4.2.1.4), encoded by BCPNCO_05140.
- D-erythro-Isocitric acid <=> H2O + cis-Aconitate in the cytosol. isocitrate hydro-lyase (cis-aconitate-forming) (EC 4.2.1.3, 4.2.1.4), encoded by BCPNCO_05140.
- Citrate <=> D-threo-Isocitric acid in the cytosol. citrate hydroxymutase (EC 4.2.1.3, 4.2.1.4), encoded by BCPNCO_05140.
- NADP + D-threo-Isocitric acid => CO2 + 2-Oxoglutarate + NADPH in the cytosol. Isocitrate:NADP+ oxidoreductase (decarboxylating) (EC 1.1.1.42), encoded by BCPNCO_05145.
- Citrate <=> D-erythro-Isocitric acid in the cytosol. citrate hydroxymutase (EC 4.2.1.3, 4.2.1.4), encoded by BCPNCO_05140.
- NADP + D-erythro-Isocitric acid => CO2 + 2-Oxoglutarate + NADPH in the cytosol. Isocitrate:NADP+ oxidoreductase (decarboxylating) (EC 1.1.1.42), encoded by BCPNCO_05145.
- CO2 + Succinatesemialdehyde-thiamindiphosphateanion => H+ + TPP + 2-Oxoglutarate in the cytosol. alpha-ketoglutarate decarboxylase (EC 4.1.1.71), encoded by BCPNCO_16165 or BCPNCO_18665.